# Metabolic pathways - Brucella abortus bv. 6 870 (part 1 of 7)
KEGG pathway babr01100
Organism: Brucella abortus bv. 6 870 (Prokaryotes > Bacteria > Alphaproteobacteria > Brucella)
The steps and any description are KEGG's general ones. This genome's genes are matched to them by orthology.
Class: Pathway map

[Fatty acid biosynthesis, elongation (module M00083, complete in this genome)]
(1) Acetyl-[acyl-carrier protein] + Malonyl-[acyl-carrier protein] <=> Acetoacetyl-[acp]. Acetyl-[acyl-carrier protein] + Malonyl-[acyl-carrier protein] <=> Acetoacetyl-[acp] + CO2 + Acyl-carrier protein (R04355, EC 2.3.1.179, 2.3.1.41). Catalysed by 3-oxoacyl-[acyl-carrier-protein] synthase I: DO74_1874; 3-oxoacyl-[acyl-carrier-protein] synthase II: DO74_1023, DO74_1024, fabF (DO74_1394).
(2) Acetoacetyl-[acp] <=> (3R)-3-Hydroxybutanoyl-[acyl-carrier protein]. (3R)-3-Hydroxybutanoyl-[acyl-carrier protein] + NADP+ <=> Acetoacetyl-[acp] + NADPH + H+ (R04533, EC 1.1.1.100). Catalysed by 3-oxoacyl-[acyl-carrier protein] reductase: fabG (DO74_1396), DO74_2096, DO74_2412, DO74_2634, DO74_2863.
(3) (3R)-3-Hydroxybutanoyl-[acyl-carrier protein] <=> But-2-enoyl-[acyl-carrier protein]. (3R)-3-Hydroxybutanoyl-[acyl-carrier protein] <=> But-2-enoyl-[acyl-carrier protein] + H2O (R04428, EC 4.2.1.59). Catalysed by 3-hydroxyacyl-[acyl-carrier protein] dehydratase / trans-2-decenoyl-[acyl-carrier protein] isomerase: fabA (DO74_1873); 3-hydroxyacyl-[acyl-carrier-protein] dehydratase: fabZ (DO74_734).
(4) But-2-enoyl-[acyl-carrier protein] <=> Butyryl-[acp]. Butyryl-[acp] + NAD+ <=> But-2-enoyl-[acyl-carrier protein] + NADH + H+ (R04429, EC 1.3.1.9). Catalysed by enoyl-[acyl-carrier protein] reductase I: DO74_1431, DO74_1875. Alternatively: Butyryl-[acp] + NADP+ <=> But-2-enoyl-[acyl-carrier protein] + NADPH + H+ (R04430, EC 1.3.1.10). Catalysed by enoyl-[acyl-carrier protein] reductase I: DO74_1431, DO74_1875.
(5) Butyryl-[acp] + Malonyl-[acyl-carrier protein] <=> 3-Oxohexanoyl-[acp]. Butyryl-[acp] + Malonyl-[acyl-carrier protein] <=> 3-Oxohexanoyl-[acp] + CO2 + Acyl-carrier protein (R04952, EC 2.3.1.179, 2.3.1.41). Catalysed by 3-oxoacyl-[acyl-carrier-protein] synthase I: DO74_1874; 3-oxoacyl-[acyl-carrier-protein] synthase II: DO74_1023, DO74_1024, fabF.
(6) 3-Oxohexanoyl-[acp] <=> (3R)-3-Hydroxyhexanoyl-[acyl-carrier protein]. (3R)-3-Hydroxyhexanoyl-[acyl-carrier protein] + NADP+ <=> 3-Oxohexanoyl-[acp] + NADPH + H+ (R04953, EC 1.1.1.100). Catalysed by 3-oxoacyl-[acyl-carrier protein] reductase: fabG, DO74_2096, DO74_2412, DO74_2634, DO74_2863.
(7) (3R)-3-Hydroxyhexanoyl-[acyl-carrier protein] <=> trans-Hex-2-enoyl-[acp]. (3R)-3-Hydroxyhexanoyl-[acyl-carrier protein] <=> trans-Hex-2-enoyl-[acp] + H2O (R04954, EC 4.2.1.59). Catalysed by 3-hydroxyacyl-[acyl-carrier protein] dehydratase / trans-2-decenoyl-[acyl-carrier protein] isomerase: fabA; 3-hydroxyacyl-[acyl-carrier-protein] dehydratase: fabZ.
(8) trans-Hex-2-enoyl-[acp] <=> Hexanoyl-[acp]. Hexanoyl-[acp] + NAD+ <=> trans-Hex-2-enoyl-[acp] + NADH + H+ (R04955, EC 1.3.1.9). Catalysed by enoyl-[acyl-carrier protein] reductase I: DO74_1431, DO74_1875. Alternatively: Hexanoyl-[acp] + NADP+ <=> trans-Hex-2-enoyl-[acp] + NADPH + H+ (R04956, EC 1.3.1.10). Catalysed by enoyl-[acyl-carrier protein] reductase I: DO74_1431, DO74_1875.
(9) Hexanoyl-[acp] + Malonyl-[acyl-carrier protein] <=> 3-Oxooctanoyl-[acp]. Hexanoyl-[acp] + Malonyl-[acyl-carrier protein] <=> 3-Oxooctanoyl-[acp] + CO2 + Acyl-carrier protein (R04957, EC 2.3.1.179, 2.3.1.41). Catalysed by 3-oxoacyl-[acyl-carrier-protein] synthase I: DO74_1874; 3-oxoacyl-[acyl-carrier-protein] synthase II: DO74_1023, DO74_1024, fabF.
(10) 3-Oxooctanoyl-[acp] <=> (3R)-3-Hydroxyoctanoyl-[acyl-carrier protein]. (3R)-3-Hydroxyoctanoyl-[acyl-carrier protein] + NADP+ <=> 3-Oxooctanoyl-[acp] + NADPH + H+ (R04536, EC 1.1.1.100). Catalysed by 3-oxoacyl-[acyl-carrier protein] reductase: fabG, DO74_2096, DO74_2412, DO74_2634, DO74_2863.
(11) (3R)-3-Hydroxyoctanoyl-[acyl-carrier protein] <=> trans-Oct-2-enoyl-[acp]. (3R)-3-Hydroxyoctanoyl-[acyl-carrier protein] <=> trans-Oct-2-enoyl-[acp] + H2O (R04537, EC 4.2.1.59). Catalysed by 3-hydroxyacyl-[acyl-carrier protein] dehydratase / trans-2-decenoyl-[acyl-carrier protein] isomerase: fabA; 3-hydroxyacyl-[acyl-carrier-protein] dehydratase: fabZ.
(12) trans-Oct-2-enoyl-[acp] <=> Octanoyl-[acp]. Octanoyl-[acp] + NAD+ <=> trans-Oct-2-enoyl-[acp] + NADH + H+ (R04958, EC 1.3.1.9). Catalysed by enoyl-[acyl-carrier protein] reductase I: DO74_1431, DO74_1875. Alternatively: Octanoyl-[acp] + NADP+ <=> trans-Oct-2-enoyl-[acp] + NADPH + H+ (R04959, EC 1.3.1.10). Catalysed by enoyl-[acyl-carrier protein] reductase I: DO74_1431, DO74_1875.
(13) Octanoyl-[acp] + Malonyl-[acyl-carrier protein] <=> 3-Oxodecanoyl-[acp]. Octanoyl-[acp] + Malonyl-[acyl-carrier protein] <=> 3-Oxodecanoyl-[acp] + CO2 + Acyl-carrier protein (R04960, EC 2.3.1.179, 2.3.1.41). Catalysed by 3-oxoacyl-[acyl-carrier-protein] synthase I: DO74_1874; 3-oxoacyl-[acyl-carrier-protein] synthase II: DO74_1023, DO74_1024, fabF.
(14) 3-Oxodecanoyl-[acp] <=> (3R)-3-Hydroxydecanoyl-[acyl-carrier protein]. (3R)-3-Hydroxydecanoyl-[acyl-carrier protein] + NADP+ <=> 3-Oxodecanoyl-[acp] + NADPH (R04534, EC 1.1.1.100). Catalysed by 3-oxoacyl-[acyl-carrier protein] reductase: fabG, DO74_2096, DO74_2412, DO74_2634, DO74_2863.
(15) (3R)-3-Hydroxydecanoyl-[acyl-carrier protein] <=> trans-Dec-2-enoyl-[acp]. (3R)-3-Hydroxydecanoyl-[acyl-carrier protein] <=> trans-Dec-2-enoyl-[acp] + H2O (R04535, EC 4.2.1.59). Catalysed by 3-hydroxyacyl-[acyl-carrier protein] dehydratase / trans-2-decenoyl-[acyl-carrier protein] isomerase: fabA; 3-hydroxyacyl-[acyl-carrier-protein] dehydratase: fabZ.
(16) trans-Dec-2-enoyl-[acp] <=> Decanoyl-[acp]. Decanoyl-[acp] + NAD+ <=> trans-Dec-2-enoyl-[acp] + NADH + H+ (R04961, EC 1.3.1.9). Catalysed by enoyl-[acyl-carrier protein] reductase I: DO74_1431, DO74_1875. Alternatively: Decanoyl-[acp] + NADP+ <=> trans-Dec-2-enoyl-[acp] + NADPH + H+ (R04962, EC 1.3.1.10). Catalysed by enoyl-[acyl-carrier protein] reductase I: DO74_1431, DO74_1875.
(17) Decanoyl-[acp] + Malonyl-[acyl-carrier protein] <=> 3-Oxododecanoyl-[acp]. Decanoyl-[acp] + Malonyl-[acyl-carrier protein] <=> 3-Oxododecanoyl-[acp] + CO2 + Acyl-carrier protein (R04963, EC 2.3.1.179, 2.3.1.41). Catalysed by 3-oxoacyl-[acyl-carrier-protein] synthase I: DO74_1874; 3-oxoacyl-[acyl-carrier-protein] synthase II: DO74_1023, DO74_1024, fabF.
(18) 3-Oxododecanoyl-[acp] <=> (3R)-3-Hydroxydodecanoyl-[acyl-carrier protein]. (3R)-3-Hydroxydodecanoyl-[acyl-carrier protein] + NADP+ <=> 3-Oxododecanoyl-[acp] + NADPH + H+ (R04964, EC 1.1.1.100). Catalysed by 3-oxoacyl-[acyl-carrier protein] reductase: fabG, DO74_2096, DO74_2412, DO74_2634, DO74_2863.
(19) (3R)-3-Hydroxydodecanoyl-[acyl-carrier protein] <=> trans-Dodec-2-enoyl-[acp]. (3R)-3-Hydroxydodecanoyl-[acyl-carrier protein] <=> trans-Dodec-2-enoyl-[acp] + H2O (R04965, EC 4.2.1.59). Catalysed by 3-hydroxyacyl-[acyl-carrier protein] dehydratase / trans-2-decenoyl-[acyl-carrier protein] isomerase: fabA; 3-hydroxyacyl-[acyl-carrier-protein] dehydratase: fabZ.
(20) trans-Dodec-2-enoyl-[acp] <=> Dodecanoyl-[acyl-carrier protein]. Dodecanoyl-[acyl-carrier protein] + NAD+ <=> trans-Dodec-2-enoyl-[acp] + NADH + H+ (R04724, EC 1.3.1.9). Catalysed by enoyl-[acyl-carrier protein] reductase I: DO74_1431, DO74_1875. Alternatively: Dodecanoyl-[acyl-carrier protein] + NADP+ <=> trans-Dodec-2-enoyl-[acp] + NADPH + H+ (R04725, EC 1.3.1.10). Catalysed by enoyl-[acyl-carrier protein] reductase I: DO74_1431, DO74_1875.
(21) Dodecanoyl-[acyl-carrier protein] + Malonyl-[acyl-carrier protein] <=> 3-Oxotetradecanoyl-[acp]. Dodecanoyl-[acyl-carrier protein] + Malonyl-[acyl-carrier protein] <=> 3-Oxotetradecanoyl-[acp] + CO2 + Acyl-carrier protein (R04726, EC 2.3.1.179, 2.3.1.41). Catalysed by 3-oxoacyl-[acyl-carrier-protein] synthase I: DO74_1874; 3-oxoacyl-[acyl-carrier-protein] synthase II: DO74_1023, DO74_1024, fabF.
(22) 3-Oxotetradecanoyl-[acp] <=> (3R)-3-Hydroxytetradecanoyl-[acyl-carrier protein]. (3R)-3-Hydroxytetradecanoyl-[acyl-carrier protein] + NADP+ <=> 3-Oxotetradecanoyl-[acp] + NADPH + H+ (R04566, EC 1.1.1.100). Catalysed by 3-oxoacyl-[acyl-carrier protein] reductase: fabG, DO74_2096, DO74_2412, DO74_2634, DO74_2863.
(23) (3R)-3-Hydroxytetradecanoyl-[acyl-carrier protein] <=> trans-Tetradec-2-enoyl-[acp]. (3R)-3-Hydroxytetradecanoyl-[acyl-carrier protein] <=> trans-Tetradec-2-enoyl-[acp] + H2O (R04568, EC 4.2.1.59). Catalysed by 3-hydroxyacyl-[acyl-carrier protein] dehydratase / trans-2-decenoyl-[acyl-carrier protein] isomerase: fabA; 3-hydroxyacyl-[acyl-carrier-protein] dehydratase: fabZ.
(24) trans-Tetradec-2-enoyl-[acp] <=> Tetradecanoyl-[acp]. Tetradecanoyl-[acp] + NAD+ <=> trans-Tetradec-2-enoyl-[acp] + NADH + H+ (R04966, EC 1.3.1.9). Catalysed by enoyl-[acyl-carrier protein] reductase I: DO74_1431, DO74_1875. Alternatively: Tetradecanoyl-[acp] + NADP+ <=> trans-Tetradec-2-enoyl-[acp] + NADPH + H+ (R04967, EC 1.3.1.10). Catalysed by enoyl-[acyl-carrier protein] reductase I: DO74_1431, DO74_1875.
(25) Tetradecanoyl-[acp] + Malonyl-[acyl-carrier protein] <=> 3-Oxohexadecanoyl-[acp]. Tetradecanoyl-[acp] + Malonyl-[acyl-carrier protein] <=> 3-Oxohexadecanoyl-[acp] + CO2 + Acyl-carrier protein (R04968, EC 2.3.1.179, 2.3.1.41). Catalysed by 3-oxoacyl-[acyl-carrier-protein] synthase I: DO74_1874; 3-oxoacyl-[acyl-carrier-protein] synthase II: DO74_1023, DO74_1024, fabF.
(26) 3-Oxohexadecanoyl-[acp] <=> (3R)-3-Hydroxypalmitoyl-[acyl-carrier protein]. (3R)-3-Hydroxypalmitoyl-[acyl-carrier protein] + NADP+ <=> 3-Oxohexadecanoyl-[acp] + NADPH + H+ (R04543, EC 1.1.1.100). Catalysed by 3-oxoacyl-[acyl-carrier protein] reductase: fabG, DO74_2096, DO74_2412, DO74_2634, DO74_2863.
(27) (3R)-3-Hydroxypalmitoyl-[acyl-carrier protein] <=> trans-Hexadec-2-enoyl-[acp]. (3R)-3-Hydroxypalmitoyl-[acyl-carrier protein] <=> trans-Hexadec-2-enoyl-[acp] + H2O (R04544, EC 4.2.1.59). Catalysed by 3-hydroxyacyl-[acyl-carrier protein] dehydratase / trans-2-decenoyl-[acyl-carrier protein] isomerase: fabA; 3-hydroxyacyl-[acyl-carrier-protein] dehydratase: fabZ.
(28) trans-Hexadec-2-enoyl-[acp] <=> Hexadecanoyl-[acp]. Hexadecanoyl-[acp] + NAD+ <=> trans-Hexadec-2-enoyl-[acp] + NADH + H+ (R04969, EC 1.3.1.9). Catalysed by enoyl-[acyl-carrier protein] reductase I: DO74_1431, DO74_1875. Alternatively: Hexadecanoyl-[acp] + NADP+ <=> trans-Hexadec-2-enoyl-[acp] + NADPH + H+ (R04970, EC 1.3.1.10). Catalysed by enoyl-[acyl-carrier protein] reductase I: DO74_1431, DO74_1875.

[Citrate cycle (TCA cycle, Krebs cycle) (module M00009, complete in this genome)]
(1) Acetyl-CoA + Oxaloacetate <=> Citrate. Citrate + CoA <=> Acetyl-CoA + H2O + Oxaloacetate (R00351, EC 2.3.3.1). Catalysed by citrate synthase: gltA (DO74_738).
(2) Citrate <=> Isocitrate. Citrate <=> cis-Aconitate + H2O (R01325, EC 4.2.1.3). Catalysed by aconitate hydratase: acnA (DO74_1771). Then: Isocitrate <=> cis-Aconitate + H2O (R01900, EC 4.2.1.3). Catalysed by aconitate hydratase: acnA. Alternatively: Citrate <=> Isocitrate (R01324, EC 4.2.1.3). Catalysed by aconitate hydratase: acnA.
(3) Isocitrate <=> 2-Oxoglutarate. Isocitrate + NADP+ <=> Oxalosuccinate + NADPH + H+ (R01899, EC 1.1.1.42). Catalysed by isocitrate dehydrogenase: DO74_691. Then: Oxalosuccinate <=> 2-Oxoglutarate + CO2 (R00268, EC 1.1.1.42). Catalysed by isocitrate dehydrogenase: DO74_691. Alternatively: Isocitrate + NADP+ <=> 2-Oxoglutarate + CO2 + NADPH + H+ (R00267, EC 1.1.1.42). Catalysed by isocitrate dehydrogenase: DO74_691.
(4) 2-Oxoglutarate + Enzyme N6-(lipoyl)lysine => [Dihydrolipoyllysine-residue succinyltransferase] S-succinyldihydrolipoyllysine. 2-Oxoglutarate + Thiamin diphosphate <=> 3-Carboxy-1-hydroxypropyl-ThPP + CO2 (R00621, EC 1.2.4.2). Catalysed by 2-oxoglutarate dehydrogenase E1 component: sucA (DO74_21). Then: 3-Carboxy-1-hydroxypropyl-ThPP + Enzyme N6-(lipoyl)lysine <=> [Dihydrolipoyllysine-residue succinyltransferase] S-succinyldihydrolipoyllysine + Thiamin diphosphate (R03316, EC 1.2.4.2). Catalysed by 2-oxoglutarate dehydrogenase E1 component: sucA. Alternatively: 2-Oxoglutarate + Enzyme N6-(lipoyl)lysine <=> [Dihydrolipoyllysine-residue succinyltransferase] S-succinyldihydrolipoyllysine + CO2 (R01700, EC 1.2.4.2). Catalysed by 2-oxoglutarate dehydrogenase E1 component: sucA.
(5) [Dihydrolipoyllysine-residue succinyltransferase] S-succinyldihydrolipoyllysine => Succinyl-CoA + Enzyme N6-(dihydrolipoyl)lysine. Succinyl-CoA + Enzyme N6-(dihydrolipoyl)lysine <=> CoA + [Dihydrolipoyllysine-residue succinyltransferase] S-succinyldihydrolipoyllysine (R02570, EC 2.3.1.61). Catalysed by 2-oxoglutarate dehydrogenase E2 component (dihydrolipoamide succinyltransferase): sucB (DO74_22).
(6) Enzyme N6-(dihydrolipoyl)lysine <=> Enzyme N6-(lipoyl)lysine. Enzyme N6-(dihydrolipoyl)lysine + NAD+ <=> Enzyme N6-(lipoyl)lysine + NADH + H+ (R07618, EC 1.8.1.4). Catalysed by dihydrolipoyl dehydrogenase: lpdA (DO74_26), lpdA (DO74_3095), lpdA (DO74_758).
(7) Succinyl-CoA <=> Succinate. ATP + Succinate + CoA <=> ADP + Orthophosphate + Succinyl-CoA (R00405, EC 6.2.1.5). Catalysed by succinyl-CoA synthetase alpha subunit: sucD (DO74_20); succinyl-CoA synthetase beta subunit: sucC (DO74_19). Alternatively: Succinyl-CoA + Acetate <=> Acetyl-CoA + Succinate (R10343, EC 2.8.3.18). Catalysed by succinyl-CoA:acetate CoA-transferase: DO74_828.
(8) Succinate <=> Fumarate. Quinone + Succinate <=> Hydroquinone + Fumarate (R02164, EC 1.3.5.1). Catalysed by succinate dehydrogenase flavoprotein subunit: sdhA (DO74_43); succinate dehydrogenase iron-sulfur subunit: DO74_44; succinate dehydrogenase cytochrome b subunit: sdhC (DO74_41); succinate dehydrogenase membrane anchor subunit: sdhD (DO74_42).
(9) Fumarate <=> (S)-Malate. (S)-Malate <=> Fumarate + H2O (R01082, EC 4.2.1.2). Catalysed by fumarate hydratase, class I: DO74_926; fumarate hydratase, class II: fumC (DO74_2263).
(10) (S)-Malate <=> Oxaloacetate. (S)-Malate + NAD+ <=> Oxaloacetate + NADH + H+ (R00342, EC 1.1.1.37). Catalysed by malate dehydrogenase: mdh (DO74_18).

[Tetrahydrofolate biosynthesis, GTP => THF (module M00126, complete in this genome)]
(1) GTP <=> Formamidopyrimidine nucleoside triphosphate. GTP + H2O <=> Formamidopyrimidine nucleoside triphosphate (R00428, EC 3.5.4.16). Catalysed by GTP cyclohydrolase IA: folE (DO74_809).
(2) Formamidopyrimidine nucleoside triphosphate <=> 2,5-Diaminopyrimidine nucleoside triphosphate. Formamidopyrimidine nucleoside triphosphate + H2O <=> 2,5-Diaminopyrimidine nucleoside triphosphate + Formate (R05046, EC 3.5.4.16). Catalysed by GTP cyclohydrolase IA: folE.
(3) 2,5-Diaminopyrimidine nucleoside triphosphate <=> 2,5-Diamino-6-(5'-triphosphoryl-3',4'-trihydroxy-2'-oxopentyl)-amino-4-oxopyrimidine (R05048, EC 3.5.4.16). Catalysed by GTP cyclohydrolase IA: folE.
(4) 2,5-Diamino-6-(5'-triphosphoryl-3',4'-trihydroxy-2'-oxopentyl)-amino-4-oxopyrimidine <=> 7,8-Dihydroneopterin 3'-triphosphate. 7,8-Dihydroneopterin 3'-triphosphate + H2O <=> 2,5-Diamino-6-(5'-triphosphoryl-3',4'-trihydroxy-2'-oxopentyl)-amino-4-oxopyrimidine (R04639, EC 3.5.4.16). Catalysed by GTP cyclohydrolase IA: folE.
(5) 7,8-Dihydroneopterin 3'-triphosphate <=> Dihydroneopterin phosphate. Reaction R04638. No gene is listed for this step.
(6) Dihydroneopterin phosphate <=> 7,8-Dihydroneopterin. Reaction R04621. No gene is listed for this step.
- Alternative to steps 5-6: 7,8-Dihydroneopterin 3'-triphosphate <=> 7,8-Dihydroneopterin. 7,8-Dihydroneopterin 3'-triphosphate + 3 H2O <=> 7,8-Dihydroneopterin + 3 Orthophosphate (R04620, EC 3.1.3.1). Catalysed by alkaline phosphatase: phoA (DO74_690).
(7) 7,8-Dihydroneopterin <=> 6-(Hydroxymethyl)-7,8-dihydropterin. 7,8-Dihydroneopterin <=> Glycolaldehyde + 6-(Hydroxymethyl)-7,8-dihydropterin (R03504, EC 4.1.2.25). Catalysed by 7,8-dihydroneopterin aldolase/epimerase/oxygenase: folB (DO74_855).
(8) 6-(Hydroxymethyl)-7,8-dihydropterin <=> 6-Hydroxymethyl-7,8-dihydropterin diphosphate. ATP + 6-(Hydroxymethyl)-7,8-dihydropterin <=> AMP + 6-Hydroxymethyl-7,8-dihydropterin diphosphate (R03503, EC 2.7.6.3). Catalysed by 2-amino-4-hydroxy-6-hydroxymethyldihydropteridine diphosphokinase: folK (DO74_854).
(9) From the product of step 7: 6-(Hydroxymethyl)-7,8-dihydropterin <=> Dihydropteroate. 6-(Hydroxymethyl)-7,8-dihydropterin + 4-Aminobenzoate <=> Dihydropteroate + H2O (R03066, EC 2.5.1.15). Catalysed by dihydropteroate synthase: folP (DO74_856).
(10) From the product of step 8: 6-Hydroxymethyl-7,8-dihydropterin diphosphate <=> Dihydropteroate. 6-Hydroxymethyl-7,8-dihydropterin diphosphate + 4-Aminobenzoate <=> Diphosphate + Dihydropteroate (R03067, EC 2.5.1.15). Catalysed by dihydropteroate synthase: folP.
(11) Dihydropteroate <=> Dihydrofolate. ATP + Dihydropteroate + L-Glutamate <=> ADP + Orthophosphate + Dihydrofolate (R02237, EC 6.3.2.12, 6.3.2.17). Catalysed by dihydrofolate synthase / folylpolyglutamate synthase: folC (DO74_1938).
(12) Dihydrofolate <=> Tetrahydrofolate. Tetrahydrofolate + NAD+ <=> Dihydrofolate + NADH + H+ (R00936, EC 1.5.1.3). Catalysed by dihydrofolate reductase: DO74_506. Alternatively: Tetrahydrofolate + NADP+ <=> Dihydrofolate + NADPH + H+ (R00939, EC 1.5.1.3). Catalysed by dihydrofolate reductase: DO74_506.

[Pentose phosphate pathway (Pentose phosphate cycle) (module M00004, complete in this genome)]
(1) beta-D-Glucose 6-phosphate <=> D-Glucono-1,5-lactone 6-phosphate. beta-D-Glucose 6-phosphate + NADP+ <=> D-Glucono-1,5-lactone 6-phosphate + NADPH + H+ (R02736, EC 1.1.1.363, 1.1.1.49). Catalysed by glucose-6-phosphate 1-dehydrogenase: zwf (DO74_2862). Alternatively: beta-D-Glucose 6-phosphate + NAD+ <=> D-Glucono-1,5-lactone 6-phosphate + NADH + H+ (R10907, EC 1.1.1.363). Catalysed by glucose-6-phosphate 1-dehydrogenase: zwf.
(2) D-Glucono-1,5-lactone 6-phosphate <=> 6-Phospho-D-gluconate. D-Glucono-1,5-lactone 6-phosphate + H2O <=> 6-Phospho-D-gluconate (R02035, EC 3.1.1.31). Catalysed by 6-phosphogluconolactonase: pgl (DO74_2861).
(3) 6-Phospho-D-gluconate <=> D-Ribulose 5-phosphate. 6-Phospho-D-gluconate + NADP+ <=> D-Ribulose 5-phosphate + CO2 + NADPH + H+ (R01528, EC 1.1.1.44). Catalysed by 6-phosphogluconate dehydrogenase: gnd (DO74_2339). Alternatively: 6-Phospho-D-gluconate + NAD+ <=> D-Ribulose 5-phosphate + CO2 + NADH + H+ (R10221, EC 1.1.1.343). Catalysed by 6-phosphogluconate dehydrogenase: gnd.
(4) D-Ribulose 5-phosphate <=> D-Xylulose 5-phosphate (R01529, EC 5.1.3.1). Catalysed by ribulose-phosphate 3-epimerase: rpe (DO74_1027).
(5) From the product of step 3: D-Ribulose 5-phosphate <=> D-Ribose 5-phosphate. D-Ribose 5-phosphate <=> D-Ribulose 5-phosphate (R01056, EC 5.3.1.6). Catalysed by ribose 5-phosphate isomerase A: rpiA (DO74_875).
(6) D-Ribose 5-phosphate + D-Xylulose 5-phosphate <=> Sedoheptulose 7-phosphate + D-Glyceraldehyde 3-phosphate. Sedoheptulose 7-phosphate + D-Glyceraldehyde 3-phosphate <=> D-Ribose 5-phosphate + D-Xylulose 5-phosphate (R01641, EC 2.2.1.1). Catalysed by transketolase: tkt (DO74_200).
(7) Sedoheptulose 7-phosphate + D-Glyceraldehyde 3-phosphate <=> D-Erythrose 4-phosphate + D-Fructose 6-phosphate (R08575, EC 2.2.1.2). Catalysed by transaldolase: fsa (DO74_134).
(8) D-Erythrose 4-phosphate + D-Xylulose 5-phosphate <=> D-Fructose 6-phosphate + D-Glyceraldehyde 3-phosphate. D-Fructose 6-phosphate + D-Glyceraldehyde 3-phosphate <=> D-Erythrose 4-phosphate + D-Xylulose 5-phosphate (R01067, EC 2.2.1.1). Catalysed by transketolase: tkt.
(9) D-Fructose 6-phosphate <=> alpha-D-Glucose 6-phosphate. alpha-D-Glucose 6-phosphate <=> D-Fructose 6-phosphate (R13199, EC 5.3.1.9). Catalysed by glucose-6-phosphate isomerase: DO74_1551.
(10) alpha-D-Glucose 6-phosphate <=> beta-D-Glucose 6-phosphate (R02739, EC 5.3.1.9). Catalysed by glucose-6-phosphate isomerase: DO74_1551.

[Valine/isoleucine biosynthesis, pyruvate => valine / 2-oxobutanoate => isoleucine (module M00019, complete in this genome)]
(1) Pyruvate <=> (S)-2-Acetolactate. (S)-2-Acetolactate + CO2 <=> 2 Pyruvate (R00226, EC 2.2.1.6). Catalysed by acetolactate synthase I/II/III large subunit: DO74_2702, ilvB (DO74_514); acetolactate synthase I/III small subunit: ilvN (DO74_515).
(2) (S)-2-Acetolactate <=> 3-Hydroxy-3-methyl-2-oxobutanoic acid (R05071, EC 1.1.1.86). Catalysed by ketol-acid reductoisomerase: ilvC (DO74_521).
(3) 3-Hydroxy-3-methyl-2-oxobutanoic acid => (R)-2,3-Dihydroxy-3-methylbutanoate. (R)-2,3-Dihydroxy-3-methylbutanoate + NADP+ <=> 3-Hydroxy-3-methyl-2-oxobutanoic acid + NADPH + H+ (R04440, EC 1.1.1.86). Catalysed by ketol-acid reductoisomerase: ilvC.
- Alternative to steps 2-3: (S)-2-Acetolactate => (R)-2,3-Dihydroxy-3-methylbutanoate. (R)-2,3-Dihydroxy-3-methylbutanoate + NADP+ <=> (S)-2-Acetolactate + NADPH + H+ (R04439, EC 1.1.1.86). Catalysed by ketol-acid reductoisomerase: ilvC.
(4) (R)-2,3-Dihydroxy-3-methylbutanoate <=> 3-Methyl-2-oxobutanoic acid. (R)-2,3-Dihydroxy-3-methylbutanoate <=> 3-Methyl-2-oxobutanoic acid + H2O (R04441, EC 4.2.1.9). Catalysed by dihydroxy-acid dehydratase: ilvD (DO74_1765).
(5) 3-Methyl-2-oxobutanoic acid <=> L-Valine. L-Valine + 2-Oxoglutarate <=> 3-Methyl-2-oxobutanoic acid + L-Glutamate (R01214, EC 2.6.1.42). Catalysed by branched-chain amino acid aminotransferase: DO74_2963.
(6) New starting compound: 2-Oxobutanoate <=> (S)-2-Aceto-2-hydroxybutanoate. Pyruvate + 2-Oxobutanoate <=> (S)-2-Aceto-2-hydroxybutanoate + CO2 (R08648, EC 2.2.1.6). Catalysed by acetolactate synthase I/II/III large subunit: DO74_2702, ilvB; acetolactate synthase I/III small subunit: ilvN.
(7) (S)-2-Aceto-2-hydroxybutanoate <=> (R)-3-Hydroxy-3-methyl-2-oxopentanoate (R05069, EC 1.1.1.86). Catalysed by ketol-acid reductoisomerase: ilvC.
(8) (R)-3-Hydroxy-3-methyl-2-oxopentanoate => (R)-2,3-Dihydroxy-3-methylpentanoate. (R)-2,3-Dihydroxy-3-methylpentanoate + NADP+ <=> (R)-3-Hydroxy-3-methyl-2-oxopentanoate + NADPH + H+ (R05068, EC 1.1.1.86). Catalysed by ketol-acid reductoisomerase: ilvC.
(9) (R)-2,3-Dihydroxy-3-methylpentanoate <=> (S)-3-Methyl-2-oxopentanoic acid. (R)-2,3-Dihydroxy-3-methylpentanoate <=> (S)-3-Methyl-2-oxopentanoic acid + H2O (R05070, EC 4.2.1.9). Catalysed by dihydroxy-acid dehydratase: ilvD.
(10) (S)-3-Methyl-2-oxopentanoic acid <=> L-Isoleucine. L-Isoleucine + 2-Oxoglutarate <=> (S)-3-Methyl-2-oxopentanoic acid + L-Glutamate (R02199, EC 2.6.1.42). Catalysed by branched-chain amino acid aminotransferase: DO74_2963.

[De novo purine biosynthesis, PRPP + glutamine => IMP (module M00048, complete in this genome)]
(1) 5-Phospho-alpha-D-ribose 1-diphosphate + L-Glutamine <=> 5-Phosphoribosylamine. 5-Phosphoribosylamine + Diphosphate + L-Glutamate <=> L-Glutamine + 5-Phospho-alpha-D-ribose 1-diphosphate + H2O (R01072, EC 2.4.2.14). Catalysed by amidophosphoribosyltransferase: purF (DO74_1406).
(2) 5-Phosphoribosylamine <=> 5'-Phosphoribosylglycinamide. ATP + 5-Phosphoribosylamine + Glycine <=> ADP + Orthophosphate + 5'-Phosphoribosylglycinamide (R04144, EC 6.3.4.13). Catalysed by phosphoribosylamine---glycine ligase: purD (DO74_1436).
(3) 5'-Phosphoribosylglycinamide <=> 5'-Phosphoribosyl-N-formylglycinamide. 10-Formyltetrahydrofolate + 5'-Phosphoribosylglycinamide <=> Tetrahydrofolate + 5'-Phosphoribosyl-N-formylglycinamide (R04325, EC 2.1.2.2). Catalysed by phosphoribosylglycinamide formyltransferase 1: purN (DO74_1161).
(4) 5'-Phosphoribosyl-N-formylglycinamide <=> 2-(Formamido)-N1-(5'-phosphoribosyl)acetamidine. ATP + 5'-Phosphoribosyl-N-formylglycinamide + L-Glutamine + H2O <=> ADP + Orthophosphate + 2-(Formamido)-N1-(5'-phosphoribosyl)acetamidine + L-Glutamate (R04463, EC 6.3.5.3). Catalysed by phosphoribosylformylglycinamidine synthase subunit PurS: purS (DO74_1034); phosphoribosylformylglycinamidine synthase subunit PurQ / glutaminase: purQ (DO74_1035); phosphoribosylformylglycinamidine synthase subunit PurL: purL (DO74_1038).
(5) 2-(Formamido)-N1-(5'-phosphoribosyl)acetamidine <=> Aminoimidazole ribotide. ATP + 2-(Formamido)-N1-(5'-phosphoribosyl)acetamidine <=> ADP + Orthophosphate + Aminoimidazole ribotide (R04208, EC 6.3.3.1). Catalysed by phosphoribosylformylglycinamidine cyclo-ligase: purM (DO74_1160).
(6) Aminoimidazole ribotide <=> 5-Carboxyamino-1-(5-phospho-D-ribosyl)imidazole. ATP + Aminoimidazole ribotide + HCO3- <=> ADP + Orthophosphate + 5-Carboxyamino-1-(5-phospho-D-ribosyl)imidazole (R07404, EC 6.3.4.18). Catalysed by 5-(carboxyamino)imidazole ribonucleotide synthase: purK (DO74_182).
(7) 5-Carboxyamino-1-(5-phospho-D-ribosyl)imidazole <=> 1-(5-Phospho-D-ribosyl)-5-amino-4-imidazolecarboxylate (R07405, EC 5.4.99.18). Catalysed by 5-(carboxyamino)imidazole ribonucleotide mutase: purE (DO74_183).
(8) 1-(5-Phospho-D-ribosyl)-5-amino-4-imidazolecarboxylate <=> 1-(5'-Phosphoribosyl)-5-amino-4-(N-succinocarboxamide)-imidazole. ATP + 1-(5-Phospho-D-ribosyl)-5-amino-4-imidazolecarboxylate + L-Aspartate <=> ADP + Orthophosphate + 1-(5'-Phosphoribosyl)-5-amino-4-(N-succinocarboxamide)-imidazole (R04591, EC 6.3.2.6). Catalysed by phosphoribosylaminoimidazole-succinocarboxamide synthase: purC (DO74_1033).
(9) 1-(5'-Phosphoribosyl)-5-amino-4-(N-succinocarboxamide)-imidazole <=> 1-(5'-Phosphoribosyl)-5-amino-4-imidazolecarboxamide. 1-(5'-Phosphoribosyl)-5-amino-4-(N-succinocarboxamide)-imidazole <=> Fumarate + 1-(5'-Phosphoribosyl)-5-amino-4-imidazolecarboxamide (R04559, EC 4.3.2.2). Catalysed by adenylosuccinate lyase: purB (DO74_1028).
(10) 1-(5'-Phosphoribosyl)-5-amino-4-imidazolecarboxamide <=> 1-(5'-Phosphoribosyl)-5-formamido-4-imidazolecarboxamide. 10-Formyltetrahydrofolate + 1-(5'-Phosphoribosyl)-5-amino-4-imidazolecarboxamide <=> Tetrahydrofolate + 1-(5'-Phosphoribosyl)-5-formamido-4-imidazolecarboxamide (R04560, EC 2.1.2.3). Catalysed by phosphoribosylaminoimidazolecarboxamide formyltransferase / IMP cyclohydrolase: purH (DO74_123).
(11) 1-(5'-Phosphoribosyl)-5-formamido-4-imidazolecarboxamide <=> IMP. IMP + H2O <=> 1-(5'-Phosphoribosyl)-5-formamido-4-imidazolecarboxamide (R01127, EC 3.5.4.10). Catalysed by phosphoribosylaminoimidazolecarboxamide formyltransferase / IMP cyclohydrolase: purH.

[Histidine biosynthesis, PRPP => histidine (module M00026, complete in this genome)]
(1) 5-Phospho-alpha-D-ribose 1-diphosphate <=> 1-(5-Phospho-D-ribosyl)-ATP. 1-(5-Phospho-D-ribosyl)-ATP + Diphosphate <=> ATP + 5-Phospho-alpha-D-ribose 1-diphosphate (R01071, EC 2.4.2.17). Catalysed by ATP phosphoribosyltransferase: hisG (DO74_2266); ATP phosphoribosyltransferase regulatory subunit: DO74_2267.
(2) 1-(5-Phospho-D-ribosyl)-ATP <=> Phosphoribosyl-AMP. 1-(5-Phospho-D-ribosyl)-ATP + H2O <=> Phosphoribosyl-AMP + Diphosphate (R04035, EC 3.6.1.31). Catalysed by phosphoribosyl-ATP pyrophosphohydrolase: hisE (DO74_1955).
(3) Phosphoribosyl-AMP <=> 5-(5-Phospho-D-ribosylaminoformimino)-1-(5-phosphoribosyl)-imidazole-4-carboxamide. Phosphoribosyl-AMP + H2O <=> 5-(5-Phospho-D-ribosylaminoformimino)-1-(5-phosphoribosyl)-imidazole-4-carboxamide (R04037, EC 3.5.4.19). Catalysed by phosphoribosyl-AMP cyclohydrolase: DO74_808.
(4) 5-(5-Phospho-D-ribosylaminoformimino)-1-(5-phosphoribosyl)-imidazole-4-carboxamide <=> N-(5'-Phospho-D-1'-ribulosylformimino)-5-amino-1-(5''-phospho-D-ribosyl)-4-imidazolecarboxamide (R04640, EC 5.3.1.16). Catalysed by phosphoribosylformimino-5-aminoimidazole carboxamide ribotide isomerase: hisA (DO74_1957).
(5) N-(5'-Phospho-D-1'-ribulosylformimino)-5-amino-1-(5''-phospho-D-ribosyl)-4-imidazolecarboxamide <=> D-erythro-1-(Imidazol-4-yl)glycerol 3-phosphate. N-(5'-Phospho-D-1'-ribulosylformimino)-5-amino-1-(5''-phospho-D-ribosyl)-4-imidazolecarboxamide + L-Glutamine <=> D-erythro-1-(Imidazol-4-yl)glycerol 3-phosphate + 1-(5'-Phosphoribosyl)-5-amino-4-imidazolecarboxamide + L-Glutamate (R04558, EC 4.3.2.10). Catalysed by imidazole glycerol-phosphate synthase subunit HisF: hisF (DO74_1956); imidazole glycerol-phosphate synthase subunit HisH: hisH (DO74_1958).
(6) D-erythro-1-(Imidazol-4-yl)glycerol 3-phosphate <=> 3-(Imidazol-4-yl)-2-oxopropyl phosphate. D-erythro-1-(Imidazol-4-yl)glycerol 3-phosphate <=> 3-(Imidazol-4-yl)-2-oxopropyl phosphate + H2O (R03457, EC 4.2.1.19). Catalysed by imidazoleglycerol-phosphate dehydratase: DO74_1960.
(7) 3-(Imidazol-4-yl)-2-oxopropyl phosphate <=> L-Histidinol phosphate. L-Histidinol phosphate + 2-Oxoglutarate <=> 3-(Imidazol-4-yl)-2-oxopropyl phosphate + L-Glutamate (R03243, EC 2.6.1.9). Catalysed by histidinol-phosphate aminotransferase: DO74_1229, hisC (DO74_2052).
(8) L-Histidinol phosphate <=> L-Histidinol. L-Histidinol phosphate + H2O <=> L-Histidinol + Orthophosphate (R03013, EC 3.1.3.15). Catalysed by histidinol-phosphatase: hisN (DO74_2398).
(9) L-Histidinol <=> L-Histidinal. L-Histidinol + NAD+ <=> L-Histidinal + NADH + H+ (R03012, EC 1.1.1.23). Catalysed by histidinol dehydrogenase: hisD (DO74_1581).
(10) L-Histidinal <=> L-Histidine. L-Histidinal + H2O + NAD+ <=> L-Histidine + NADH + H+ (R01163, EC 1.1.1.23). Catalysed by histidinol dehydrogenase: hisD.

[Lysine biosynthesis, succinyl-DAP pathway, aspartate => lysine (module M00016, complete in this genome)]
(1) L-Aspartate <=> 4-Phospho-L-aspartate. ATP + L-Aspartate <=> ADP + 4-Phospho-L-aspartate (R00480, EC 2.7.2.4). Catalysed by aspartate kinase: DO74_71.
(2) 4-Phospho-L-aspartate <=> L-Aspartate 4-semialdehyde. L-Aspartate 4-semialdehyde + Orthophosphate + NADP+ <=> 4-Phospho-L-aspartate + NADPH + H+ (R02291, EC 1.2.1.11). Catalysed by aspartate-semialdehyde dehydrogenase: asd (DO74_2761).
(3) L-Aspartate 4-semialdehyde <=> (2S,4S)-4-Hydroxy-2,3,4,5-tetrahydrodipicolinate. L-Aspartate 4-semialdehyde + Pyruvate <=> (2S,4S)-4-Hydroxy-2,3,4,5-tetrahydrodipicolinate + H2O (R10147, EC 4.3.3.7). Catalysed by 4-hydroxy-tetrahydrodipicolinate synthase: dapA (DO74_1221), DO74_3187.
(4) (2S,4S)-4-Hydroxy-2,3,4,5-tetrahydrodipicolinate <=> 2,3,4,5-Tetrahydrodipicolinate. 2,3,4,5-Tetrahydrodipicolinate + NAD+ + H2O <=> (2S,4S)-4-Hydroxy-2,3,4,5-tetrahydrodipicolinate + NADH + H+ (R04198, EC 1.17.1.8). Catalysed by 4-hydroxy-tetrahydrodipicolinate reductase: dapB (DO74_2599). Alternatively: 2,3,4,5-Tetrahydrodipicolinate + NADP+ + H2O <=> (2S,4S)-4-Hydroxy-2,3,4,5-tetrahydrodipicolinate + NADPH + H+ (R04199, EC 1.17.1.8). Catalysed by 4-hydroxy-tetrahydrodipicolinate reductase: dapB.
(5) 2,3,4,5-Tetrahydrodipicolinate <=> N-Succinyl-2-L-amino-6-oxoheptanedioate. Succinyl-CoA + 2,3,4,5-Tetrahydrodipicolinate + H2O <=> CoA + N-Succinyl-2-L-amino-6-oxoheptanedioate (R04365, EC 2.3.1.117). Catalysed by 2,3,4,5-tetrahydropyridine-2,6-dicarboxylate N-succinyltransferase: dapD (DO74_2620).
(6) N-Succinyl-2-L-amino-6-oxoheptanedioate <=> N-Succinyl-LL-2,6-diaminoheptanedioate. N-Succinyl-LL-2,6-diaminoheptanedioate + 2-Oxoglutarate <=> N-Succinyl-2-L-amino-6-oxoheptanedioate + L-Glutamate (R04475, EC 2.6.1.17). Catalysed by acetylornithine/N-succinyldiaminopimelate aminotransferase: argD (DO74_1537).
(7) N-Succinyl-LL-2,6-diaminoheptanedioate <=> LL-2,6-Diaminoheptanedioate. N-Succinyl-LL-2,6-diaminoheptanedioate + H2O <=> Succinate + LL-2,6-Diaminoheptanedioate (R02734, EC 3.5.1.18). Catalysed by succinyl-diaminopimelate desuccinylase: dapE (DO74_2617).
(8) LL-2,6-Diaminoheptanedioate <=> meso-2,6-Diaminoheptanedioate (R02735, EC 5.1.1.7). Catalysed by diaminopimelate epimerase: dapF (DO74_15).
(9) meso-2,6-Diaminoheptanedioate <=> L-Lysine. meso-2,6-Diaminoheptanedioate <=> L-Lysine + CO2 (R00451, EC 4.1.1.20). Catalysed by diaminopimelate decarboxylase: lysA (DO74_2056).

[Leucine degradation, leucine => acetoacetate + acetyl-CoA (module M00036, complete in this genome)]
(1) L-Leucine <=> 4-Methyl-2-oxopentanoate. L-Leucine + 2-Oxoglutarate <=> 4-Methyl-2-oxopentanoate + L-Glutamate (R01090, EC 2.6.1.42). Catalysed by branched-chain amino acid aminotransferase: DO74_2963.
